"Fructose and mannose metabolism" in an organism or community that the file does not name
Subsystem of iCbes, Genome-scale metabolic model of Cladicellulosiruptor bescii (zhanglab/GEM-iCbes), a genome-scale metabolic model of an organism or community that the file does not name. It holds 12 reactions and 11 genes.

1. D-Mannitol:NAD+ 2-oxidoreductase, EC 1.1.1.11, 1.1.1.67
   NAD+ + Mannitol <=> NADH + H+ + D-Fructose  (cytosol)
   Genes: Athe_0537

2. D-mannose 6-phosphate 1,6-phosphomutase, EC 5.4.2.8
   D-Mannose 6-phosphate <=> D-Mannose 1-phosphate  (cytosol)
   Genes: Athe_0233 or Athe_1752

3. GDP:D-mannose-1-phosphate guanylyltransferase, EC 2.7.7.22
   GDP + H+ + D-Mannose 1-phosphate <=> Orthophosphate + GDP-mannose  (cytosol)
   Genes: Athe_0233
   Note: "bidirectional based on https://books.google.com/books?id=2pdDUbMZIGMC&pg=PA203&lpg=PA203&dq=mannose-1-phosphate+guanylyltransferase+reversible&source=bl&ots=DpLRAR68m-&sig=ACfU3U0Xq3IybGfvJf09k8ZAhQU3lismZg&hl=zh-CN&sa=X&ved=2ahUKEwim7uqS6Z_pAhWUknIEHcvIApU4ChDoATABegQIChAB#v=onepage&q=mannose-1-phosphate%20guanylyltransferase%20reversible&f=false"

4. GTP:alpha-D-mannose-1-phosphate guanylyltransferase, EC 2.7.7.13
   GTP + H+ + D-Mannose 1-phosphate => Diphosphate + GDP-mannose  (cytosol)
   Genes: Athe_1471
   Note: "mono-directional based on https://books.google.com/books?id=2pdDUbMZIGMC&pg=PA203&lpg=PA203&dq=mannose-1-phosphate+guanylyltransferase+reversible&source=bl&ots=DpLRAR68m-&sig=ACfU3U0Xq3IybGfvJf09k8ZAhQU3lismZg&hl=zh-CN&sa=X&ved=2ahUKEwim7uqS6Z_pAhWUknIEHcvIApU4ChDoATABegQIChAB#v=onepage&q=mannose-1-phosphate%20guanylyltransferase%20reversible&f=false"

5. L-rhamnose ketol-isomerase, EC 5.3.1.14
   L-Rhamnose <=> L-Rhamnulose  (cytosol)
   Genes: Athe_0706

6. ATP:L-rhamnulose 1-phosphotransferase, EC 2.7.1.5
   ATP + L-Rhamnulose <=> ADP + H+ + L-Rhamnulose 1-phosphate  (cytosol)
   Genes: Athe_0841

7. L-Rhamnulose-1-phosphate lactaldehyde-lyase, EC 4.1.2.19
   L-Rhamnulose 1-phosphate <=> Glycerone phosphate + (S)-Lactaldehyde  (cytosol)
   Genes: Athe_0696

8. L-Fuculose-1-phosphate lactaldehyde-lyase, EC 4.1.2.17
   L-Fuculose 1-phosphate <=> Glycerone phosphate + (S)-Lactaldehyde  (cytosol)
   Genes: Athe_0695

9. D-fructose 1-phosphate D-glyceraldehyde-3-phosphate-lyase, EC 4.1.2.13
   D-Fructose 1-phosphate <=> Glycerone phosphate + D-Glyceraldehyde  (cytosol)
   Genes: Athe_0621

10. L-fucose aldose-ketose-isomerase, EC 5.3.1.3, 5.3.1.25
   L-Fucose (6-Deoxy-L-galactose) <=> L-Fuculose  (cytosol)
   Genes: Athe_2073

11. ATP:L-fuculose 1-phosphotransferase, EC 2.7.1.51
   ATP + L-Fuculose <=> ADP + H+ + L-Fuculose 1-phosphate  (cytosol)
   Genes: Athe_0841

12. D-allose-6-phosphate aldose-ketose-isomerase, EC 5.3.1.6
   D-Allose 6-phosphate <=> D-Allulose 6-phosphate  (cytosol)
   Genes: Athe_0632